Pathway: Cobalamin transport and metabolism - Aeromonas hydrophila J-1
KEGG pathway ahj04980
Organism: Aeromonas hydrophila J-1 (Prokaryotes > Bacteria > other Gammaproteobacteria > Aeromonas)
Genes are placed on KEGG's reference pathway by orthology. The organism may not use every step.
Class: Organismal Systems > Digestive system

Interactions and regulation (reference wiring, genes placed by orthology)
* Key: -> activation, -| inhibition, => induced expression, =| repressed expression, --- binding, -+- dissociation, ..> indirect effect, -/- lost interaction, ... state change.
* V469_00680 [MMAB]/V469_13240 [MMAB] -> Cob(II)alamin (binding/association)

Genes
* V469_00680: ATP:cob(I)alamin adenosyltransferase [K00798; EC 2.5.1.17]
* V469_13240: ATP:cob(I)alamin adenosyltransferase [K00798; EC 2.5.1.17]
* V469_20950: methionine synthase [K00548; EC 2.1.1.13]
